One subsystem of 119 (SBRG/bigg_models), a genome-scale metabolic model of an organism or community that the file does not name: 26 reactions and 22 genes.

- 5-amino-1-(5-phospho-D-ribosyl)imidazole-4-carboxylate <=> 5-phosphoribosyl-5-carboxyaminoimidazole in the cytosol. Phosphoribosylaminoimidazole carboxylase (mutase rxn) (EC 5.4.99.18), encoded by BWG_0398.
- Carbamoyl phosphate + L-Aspartate => N-Carbamoyl-L-aspartate + H+ + Phosphate in the cytosol. Aspartate carbamoyltransferase (EC 2.1.3.2), encoded by (BWG_3952 and BWG_3953) or BWG_3953.
- H2O + (S)-Dihydroorotate <=> N-Carbamoyl-L-aspartate + H+ in the cytosol. Dihydroorotase (EC 3.5.2.3), encoded by BWG_0910.
- H2O + ATP + UTP + L-Glutamine => ADP + L-Glutamate + CTP + 2 H+ + Phosphate in the cytosol. CTP synthase (glutamine) (EC 6.3.4.2), encoded by BWG_2515.
- Ubiquinone-8 + (S)-Dihydroorotate => Orotate + Ubiquinol-8 in the cytosol. Dihydoorotic acid dehydrogenase (quinone8), encoded by BWG_0797.
- Diphosphate + Orotidine 5'-phosphate <=> Orotate + 5-Phospho-alpha-D-ribose 1-diphosphate in the cytosol. Orotate phosphoribosyltransferase (EC 2.4.2.10), encoded by BWG_3333.
- 5-Phospho-alpha-D-ribose 1-diphosphate + H2O + L-Glutamine => 5-Phospho-beta-D-ribosylamine + L-Glutamate + Diphosphate in the cytosol. Glutamine phosphoribosyldiphosphate amidotransferase (EC 2.4.2.14), encoded by BWG_2086.
- ATP + Glycine + 5-Phospho-beta-D-ribosylamine <=> ADP + Phosphate + H+ + N1-(5-Phospho-D-ribosyl)glycinamide in the cytosol. Phosphoribosylglycinamide synthase (EC 6.3.4.13), encoded by BWG_3665.
- 10-Formyltetrahydrofolate + N1-(5-Phospho-D-ribosyl)glycinamide <=> N2-Formyl-N1-(5-phospho-D-ribosyl)glycinamide + H+ + 5,6,7,8-Tetrahydrofolate in the cytosol. Phosphoribosylglycinamide formyltransferase (EC 2.1.2.2), encoded by BWG_2264.
- ATP + H2O + L-Glutamine + N2-Formyl-N1-(5-phospho-D-ribosyl)glycinamide => ADP + H+ + Phosphate + L-Glutamate + 2-(Formamido)-N1-(5-phospho-D-ribosyl)acetamidine in the cytosol. Phosphoribosylformylglycinamidine synthase (EC 6.3.5.3), encoded by BWG_2321.
- ATP + 2-(Formamido)-N1-(5-phospho-D-ribosyl)acetamidine => ADP + 2 H+ + Phosphate + 5-amino-1-(5-phospho-D-ribosyl)imidazole in the cytosol. Phosphoribosylaminoimidazole synthase (EC 6.3.3.1), encoded by BWG_2263.
- ATP + Bicarbonate + 5-amino-1-(5-phospho-D-ribosyl)imidazole => ADP + 5-phosphoribosyl-5-carboxyaminoimidazole + Phosphate + H+ in the cytosol. Phosphoribosylaminoimidazole carboxylase (EC 6.3.4.18), encoded by BWG_0397.
- 10-Formyltetrahydrofolate + 5-Amino-1-(5-Phospho-D-ribosyl)imidazole-4-carboxamide <=> 5-Formamido-1-(5-phospho-D-ribosyl)imidazole-4-carboxamide + 5,6,7,8-Tetrahydrofolate in the cytosol. Phosphoribosylaminoimidazolecarboxamide formyltransferase (EC 2.1.2.3), encoded by BWG_3666.
- H2O + IMP <=> 5-Formamido-1-(5-phospho-D-ribosyl)imidazole-4-carboxamide in the cytosol. IMP cyclohydrolase (EC 2.1.2.3, 3.5.4.10), encoded by BWG_3666.
- Formate + N1-(5-Phospho-D-ribosyl)glycinamide + ATP => N2-Formyl-N1-(5-phospho-D-ribosyl)glycinamide + ADP + H+ + Phosphate in the cytosol. GAR transformylase-T (EC 2.1.2, 2.1.2.-), encoded by BWG_1663.
- (S)-Dihydroorotate + Menaquinone 8 => Orotate + Menaquinol 8 in the cytosol. Dihydroorotic acid (menaquinone-8), encoded by BWG_0797.
- H+ + Orotidine 5'-phosphate => UMP + CO2 in the cytosol. Orotidine-5'-phosphate decarboxylase (EC 4.1.1.23), encoded by BWG_1112.
- ATP + 5-amino-1-(5-phospho-D-ribosyl)imidazole-4-carboxylate + L-Aspartate => ADP + Phosphate + H+ + (S)-2-[5-Amino-1-(5-phospho-D-ribosyl)imidazole-4-carboxamido]succinate in the cytosol. Phosphoribosylaminoimidazolesuccinocarboxamide synthase (EC 6.3.2.6), encoded by BWG_2240.
- (S)-2-[5-Amino-1-(5-phospho-D-ribosyl)imidazole-4-carboxamido]succinate <=> Fumarate + 5-Amino-1-(5-Phospho-D-ribosyl)imidazole-4-carboxamide in the cytosol. Adenylosuccinate lyase (EC 4.3.2.2), encoded by BWG_0979.
- N6-(1,2-Dicarboxyethyl)-AMP <=> AMP + Fumarate in the cytosol. Adenylsuccinate lyase (EC 4.3.2.2), encoded by BWG_0979.
- (S)-Dihydroorotate + Fumarate => Succinate + Orotate in the cytosol. Fumarate dependent DHORD (EC 1.3.98.1), no gene assigned.
- L-Aspartate + ATP + 5-amino-1-(5-phospho-D-ribosyl)imidazole-4-carboxylate <=> ADP + Phosphate + (S)-2-[5-Amino-1-(5-phospho-D-ribosyl)imidazole-4-carboxamido]succinate + H+ in the cytosol. PRASCS, encoded by BWG_2240.
- GTP + IMP + L-Aspartate => Phosphate + GDP + 2 H+ + N6-(1,2-Dicarboxyethyl)-AMP in the cytosol. Adenylosuccinate synthase (EC 6.3.4.4), encoded by BWG_3889.
- GMP + NADPH + 2 H+ => Ammonium + IMP + NADP+ in the cytosol. GMP reductase (EC 1.7.1.7), encoded by BWG_0098.
- NAD+ + H2O + IMP => NADH + H+ + Xanthosine 5'-phosphate in the cytosol. IMP dehydrogenase (EC 1.1.1.205), encoded by BWG_2272.
- Xanthosine 5'-phosphate + H2O + L-Glutamine + ATP => AMP + Diphosphate + 2 H+ + L-Glutamate + GMP in the cytosol. GMP synthase (EC 6.3.5.2), encoded by BWG_2271.

Subsystem: Purine and Pyrimidine Biosynthesis